One subsystem of Genome-scale model of Yarrowia lipolytica W29 (yhong075-sketch/iyali26_gem), a genome-scale metabolic model of Yarrowia lipolytica: 3 reactions and 8 genes.

1. Aldehyde dehydrogenase (hydroxy-dodecanoate)
   H2O + NAD + omega-oxo-dodecanoate => H+_p+1 + NADH + Dodecanedioate  (cytoplasm)
   Genes: YALI1_B02194g and YALI1_E18480g and COBRAProtein947 and YALI1_F31215g

2. Dodecanoate hydroxylase, EC 1.6.2.4
   H+_p+1 + NADPH + oxygen + laurate => H2O + NADP(+)_C21H28N7O17P3 + omega-hydroxy-dodecanoate  (cytoplasm)
   Genes: COBRAProtein940 and YALI1_F02132g and YALI1_D05474g

3. Fatty alcohol oxidase (dodecanoate), EC 1.1.3.13
   oxygen + omega-hydroxy-dodecanoate => hydrogen peroxide + omega-oxo-dodecanoate  (cytoplasm)
   Genes: YALI1_B18572g

Subsystem: Dicarboxylic acid biosynthesis (C12DCA)